Generated by homology with MetaCyc database (JunGeng/Microbiota-D3): purine nucleobases degradation II (anaerobic)
Organism: Streptococcus parasanguinis ATCC 15912
6 reactions and 6 genes.

- L-serine + H4PteGlun <-> glycine + (-)CH2H4folate + H2O in the system. serine hydroxymethyltransferase;5,10-methylenetetrahydrofolate:glycine hydroxymethyltransferase (EC 2.1.2.1), encoded by glyA [WP_013903560.1].
- (-)CH2H4folate + NADP+ <-> 5-10-METHENYL-THF-GLU-N + NADPH in the system. NADP-dependent methylene tetrahydrofolate dehydrogenase;NADP+-dependent methylenetetrahydrofolate dehydrogenase;NADP-dependent methylenetetrahydrofolate dehydrogenase;5,10-methylenetetrahydrofolate:NADP+ oxidoreductase (EC 1.5.1.5), encoded by WP_115276788.1.
- 5-10-METHENYL-THF-GLU-N + H2O <-> FORMYL-THF-GLU-N + H+ in the system. methenyl tetrahydrofolate cyclohydrolase;methenyltetrahydrofolate cyclohydrolase;5,10-methenyltetrahydrofolate 5-hydrolase (decyclizing);5,10-methenyl-tetrahydropteroyl-[gamma-Glu] 5-hydrolase (decyclizing) (EC 3.5.4.9), encoded by HMPREF0833_RS05650 [WP_013904112.1] or WP_115276788.1.
- 2-iminopropanoate + H2O -> ammonium + pyruvate in the system. 2-iminopropanoate deaminase (EC 3.5.99.10), encoded by HMPREF0833_RS01220 [WP_003006514.1].
- acetate + ATP <-> acetyl phosphate + ADP in the system. acetate kinase (EC 2.7.2.1), encoded by HMPREF0833_RS08335 [WP_013904491.1].
- acetyl-CoA + phosphate <-> acetyl phosphate + coenzyme A in the system. phosphate acetyltransferase;phosphotransacetylase (EC 2.3.1.8), encoded by pta [WP_013903525.1].

Genes: glyA, HMPREF0833_RS01220, HMPREF0833_RS08335, pta, WP_115276788.1, HMPREF0833_RS05650